# De Novo Triacylglycerol Biosynthesis TG(20:3(5Z,8Z,11Z)/22:1(13Z)/20:4(5Z,8Z,11Z,14Z)) (SMP0023194, PW024069)

Organism: Homo sapiens
Category: Metabolic

## Steps
1. NADH + Dihydroxyacetone phosphate + Hydrogen Ion => NAD + Glycerol 3-phosphate; catalyst: Glycerol-3-phosphate dehydrogenase [NAD(+)], cytoplasmic (GPD1)
2. Meadoyl-CoA + Glycerol 3-phosphate => Coenzyme A + LPA(20:3(5Z,8Z,11Z)/0:0); catalyst: Glycerol-3-phosphate acyltransferase 1, mitochondrial (GPAM)
3. LPA(20:3(5Z,8Z,11Z)/0:0) + Erucoyl-CoA => Coenzyme A + PA(20:3(5Z,8Z,11Z)/22:1(13Z)); catalyst: 1-acyl-sn-glycerol-3-phosphate acyltransferase alpha (AGPAT1)
4. Water + PA(20:3(5Z,8Z,11Z)/22:1(13Z)) => Phosphate + DG(20:3(5Z,8Z,11Z)/22:1(13Z)/0:0); catalyst: Phosphatidate phosphatase LPIN1 (LPIN1)
5. Arachidonyl-CoA + DG(20:3(5Z,8Z,11Z)/22:1(13Z)/0:0) => Coenzyme A + TG(20:3(5Z,8Z,11Z)/22:1(13Z)/20:4(5Z,8Z,11Z,14Z)); catalyst: Diacylglycerol O-acyltransferase 1 (DGAT1)

## Linked pathways
Glycolysis via Dihydroxyacetone phosphate

## Proteins
Glycerol-3-phosphate acyltransferase 1, mitochondrial (GPAM, Q9HCL2); Glycerol-3-phosphate dehydrogenase [NAD(+)], cytoplasmic (GPD1, P21695); 1-acyl-sn-glycerol-3-phosphate acyltransferase alpha (AGPAT1, Q99943); Diacylglycerol O-acyltransferase 1 (DGAT1, O75907); Phosphatidate phosphatase LPIN1 (LPIN1, Q14693)

## Metabolites
Arachidonyl-CoA; Coenzyme A; DG(20:3(5Z,8Z,11Z)/22:1(13Z)/0:0); Dihydroxyacetone phosphate; Erucoyl-CoA; Glycerol 3-phosphate; Hydrogen Ion; LPA(20:3(5Z,8Z,11Z)/0:0); Meadoyl-CoA; NAD; NADH; PA(20:3(5Z,8Z,11Z)/22:1(13Z)); Phosphate; TG(20:3(5Z,8Z,11Z)/22:1(13Z)/20:4(5Z,8Z,11Z,14Z)); Water

## Summary
A triglyceride (TG, triacylglycerol, TAG, or triacylglyceride) is an ester derived from glycerol and three fatty acids. Triglycerides are the main constituents of body fat in humans and other animals, as well as vegetable fat. They are also present in the blood to enable the bidirectional transference of adipose fat and blood glucose from the liver, and are a major component of human skin oils. (Wikipedia) De novo biosynthesis of triglycerides is also known as the phosphatidic acid pathway, and it is mainly associated with the liver and adipose tissue. All membrane-localized enzymes are coloured dark green in the image. First, dihydroxyacetone phosphate (or glycerone phosphate) from glycolysis is used by the cytosolic enzyme glycerol-3-phosphate dehydrogenase [NAD(+)] to synthesize sn-glycerol 3-phosphate. Second, the mitochondrial outer membrane enzyme glycerol-3-phosphate acyltransferase esterifies an acyl-group to the sn-1 position of sn-glycerol 3-phosphate to form 1-acyl-sn-glycerol 3-phosphate (lysophosphatidic acid or LPA). The next three steps are localized to the endoplasmic reticulum membrane. The enzyme 1-acyl-sn-glycerol-3-phosphate acyltransferase converts LPA into phosphatidic acid (1,2-diacyl-sn-glycerol 3-phosphate) by esterifying an acyl-group to the sn-2 position of the glycerol backbone. Next, magnesium-dependent phosphatidate phosphatase catalyzes the conversion of phosphatidic acid into diacylglycerol. Last, the enzyme diacylglycerol O-acyltransferase synthesizes triacylglycerol from diacylglycerol and a fatty acyl-CoA.

## References
PMID 18238778, PMID 21873652, PMID 16214399, PMID 8944226, PMID 24549054, PMID 7772607, PMID 14702039, PMID 17974005